# Phospholipid Biosynthesis CL(14:0/18:1(9Z)/14:0/14:0) (SMP0655849)

Organism: Citrobacter amalonaticus Y19
Category: Metabolite Pathway / Metabolic
Propagated by homology from SMP0001060

## Summary
Phospholipids are membrane components in E. coli. The major phospholipids of E. coli are phosphatidylethanolamine, phosphatidylglycerol, and cardiolipin. All phospholipids contain sn-glycerol-3-phosphate esterified with fatty acids at the sn-1 and sn-2 positions. The reaction starts from a glycerone phosphate (dihydroxyacetone phosphate) produced in glycolysis. The glycerone phosphate is transformed into an sn-glycerol 3-phosphate (glycerol 3 phosphate) by NADPH-driven glycerol-3-phosphate dehydrogenase. sn-Glycerol 3-phosphate is transformed to a 1-acyl-sn-glycerol 3-phosphate (lysophosphatidic acid). This can be achieved by an sn-glycerol-3-phosphate acyltransferase that interacts either with a long-chain acyl-CoA or with an acyl-[acp]. The 1-acyl-sn-glycerol 3-phosphate is transformed into a 1,2-diacyl-sn-glycerol 3-phosphate (phosphatidic acid) through a 1-acylglycerol-3-phosphate O-acyltransferase. This compound is then converted into a CPD-diacylglycerol through a CTP phosphatidate cytididyltransferase. CPD-diacylglycerol can be transformed either into an L-1-phosphatidylserine or an L-1-phosphatidylglycerol-phosphate through a phosphatidylserine synthase or a phosphatidylglycerophosphate synthase, respectively. The L-1-phosphatidylserine transforms into L-1-phosphatidylethanolamine through a phosphatidylserine decarboxylase. On the other hand, L-1-phosphatidylglycerol-phosphate gets transformed into an L-1-phosphatidyl-glycerol through a phosphatidylglycerophosphatase. These 2 products combine to produce a cardiolipin and an ethanolamine. The L-1 phosphatidyl-glycerol can also interact with cardiolipin synthase resulting in a glycerol and a cardiolipin.